Benzoate degradation - Stenotrophomonas sp. LM091
KEGG pathway slm00362
Organism: Stenotrophomonas sp. LM091 (Prokaryotes > Bacteria > other Gammaproteobacteria > Stenotrophomonas)
The steps and any description are KEGG's general ones. This genome's genes are matched to them by orthology.
Class: Metabolism > Xenobiotics biodegradation and metabolism

[Reactions]
  2-Oxo-2,3-dihydrofuran-5-acetate => 3-Oxoadipate. 2-Oxo-2,3-dihydrofuran-5-acetate + H2O <=> 3-Oxoadipate (R02991, EC 3.1.1.24). Catalysed by 3-oxoadipate enol-lactonase: BIZ42_17485.
  2-Hydroxy-2,4-pentadienoate => 4-Hydroxy-2-oxopentanoate. 2-Hydroxy-2,4-pentadienoate + H2O <=> 4-Hydroxy-2-oxopentanoate (R02601, EC 4.2.1.80). Catalysed by 2-keto-4-pentenoate hydratase: BIZ42_09735.
  2-Hydroxymuconate <=> gamma-Oxalocrotonate (R03966, EC 5.3.2.6). Catalysed by 4-oxalocrotonate tautomerase: BIZ42_01945.
  3-Oxoadipate => 3-Oxoadipyl-CoA. Succinyl-CoA + 3-Oxoadipate <=> Succinate + 3-Oxoadipyl-CoA (R02990, EC 2.8.3.6). Catalysed by 3-oxoadipate CoA-transferase, alpha subunit: BIZ42_17455; 3-oxoadipate CoA-transferase, beta subunit: BIZ42_17460.
  3-Oxoadipyl-CoA => Succinyl-CoA + Acetyl-CoA. Succinyl-CoA + Acetyl-CoA <=> CoA + 3-Oxoadipyl-CoA (R00829, EC 2.3.1.16, 2.3.1.174). Catalysed by acetyl-CoA acyltransferase: BIZ42_17625; 3-oxoadipyl-CoA thiolase: BIZ42_17465.
  3,4-Dihydroxybenzoate => 3-Carboxy-cis,cis-muconate. 3,4-Dihydroxybenzoate + Oxygen <=> 3-Carboxy-cis,cis-muconate (R01631, EC 1.13.11.3). Catalysed by protocatechuate 3,4-dioxygenase, alpha subunit: BIZ42_17475; protocatechuate 3,4-dioxygenase, beta subunit: BIZ42_17470.
  3-Carboxy-cis,cis-muconate => 2-Carboxy-2,5-dihydro-5-oxofuran-2-acetate. 2-Carboxy-2,5-dihydro-5-oxofuran-2-acetate <=> 3-Carboxy-cis,cis-muconate (R03307, EC 5.5.1.2). Catalysed by 3-carboxy-cis,cis-muconate cycloisomerase: BIZ42_17480.
  2-Carboxy-2,5-dihydro-5-oxofuran-2-acetate <=> 2-Oxo-2,3-dihydrofuran-5-acetate. 2-Carboxy-2,5-dihydro-5-oxofuran-2-acetate <=> 2-Oxo-2,3-dihydrofuran-5-acetate + CO2 (R03470, EC 4.1.1.44). Catalysed by 4-carboxymuconolactone decarboxylase: BIZ42_17490.
  Parapyruvate => Pyruvate. Parapyruvate <=> 2 Pyruvate (R00008, EC 4.1.3.17). Catalysed by 4-hydroxy-4-methyl-2-oxoglutarate aldolase: BIZ42_18425.
  3-Hydroxypimeloyl-CoA => 3-Oxopimeloyl-CoA. 3-Hydroxypimeloyl-CoA + NAD+ <=> 3-Oxopimeloyl-CoA + NADH + H+ (R05305, EC 1.1.1.35). Catalysed by 3-hydroxyacyl-CoA dehydrogenase / enoyl-CoA hydratase / 3-hydroxybutyryl-CoA epimerase: BIZ42_04515; 3-hydroxyacyl-CoA dehydrogenase: BIZ42_17630.
  3-Oxopimeloyl-CoA => Glutaryl-CoA. 3-Oxopimeloyl-CoA + CoA <=> Glutaryl-CoA + Acetyl-CoA (R05586, EC 2.3.1.16). Catalysed by acetyl-CoA acyltransferase: BIZ42_17625.
  Glutaryl-CoA => Crotonoyl-CoA. Glutaryl-CoA + Electron-transferring flavoprotein <=> Crotonoyl-CoA + Reduced electron-transferring flavoprotein + CO2 (R02488, EC 1.3.8.6). Catalysed by glutaryl-CoA dehydrogenase: BIZ42_10260.
  Crotonoyl-CoA => (S)-3-Hydroxybutanoyl-CoA. (S)-3-Hydroxybutanoyl-CoA <=> Crotonoyl-CoA + H2O (R03026, EC 4.2.1.17). Catalysed by 3-hydroxyacyl-CoA dehydrogenase / enoyl-CoA hydratase / 3-hydroxybutyryl-CoA epimerase: BIZ42_04515.
  Acetoacetyl-CoA => Acetyl-CoA. 2 Acetyl-CoA <=> CoA + Acetoacetyl-CoA (R00238, EC 2.3.1.16, 2.3.1.9). Catalysed by acetyl-CoA C-acetyltransferase: BIZ42_04375, BIZ42_10190; acetyl-CoA acyltransferase: BIZ42_17625.
  2-Pyrone-4,6-dicarboxylate => (1E)-4-Oxobut-1-ene-1,2,4-tricarboxylate. 2-Pyrone-4,6-dicarboxylate + H2O <=> (1E)-4-Oxobut-1-ene-1,2,4-tricarboxylate (R04277, EC 3.1.1.57). Catalysed by 2-pyrone-4,6-dicarboxylate lactonase: BIZ42_18450.
  (1E)-4-Oxobut-1-ene-1,2,4-tricarboxylate => 4-Carboxy-4-hydroxy-2-oxoadipate. 4-Carboxy-4-hydroxy-2-oxoadipate <=> (1E)-4-Oxobut-1-ene-1,2,4-tricarboxylate + H2O (R04478, EC 4.2.1.83). Catalysed by 4-oxalmesaconate hydratase: BIZ42_18445.
  4-Carboxy-4-hydroxy-2-oxoadipate <=> Oxaloacetate + Pyruvate (R00350, EC 4.1.3.17). Catalysed by 4-hydroxy-4-methyl-2-oxoglutarate aldolase: BIZ42_18425.
  (1E)-4-Oxobut-1-ene-1,2,4-tricarboxylate <=> (1E,3E)-4-Hydroxybuta-1,3-diene-1,2,4-tricarboxylate (R07839, EC 5.3.2.8). Catalysed by 4-oxalomesaconate tautomerase: BIZ42_18430.
